One subsystem of AGORA2 Lachnoclostridium nov ERR1204062, a genome-scale metabolic model of Lachnoclostridium nov ERR1204062, version 2.01: 6 reactions and 8 genes.
Reactions are grouped by the subsystem they have in other AGORA2 strains.

- L-alanine ⇌ D-alanine in the cytoplasm. Alanine Racemase (EC 5.1.1.1), encoded by ERR1204062.contigs.RAST.CDS.213.
- 2 D-alanine + ATP → ADP + D-Alanyl-D-alanine + H+ + phosphate in the cytoplasm. D-alanine--D-alanine ligase (EC 6.3.2.4), no gene assigned.
- L-aspartate + ATP + L-citrulline → AMP + N(omega)-(L-Arginino)succinate + H+ + Diphosphate in the cytoplasm. Argininosuccinate Synthase (EC 6.3.4.5), encoded by ERR1204062.contigs.RAST.CDS.836 or ERR1204062.contigs.RAST.CDS.835.
- N(omega)-(L-Arginino)succinate ⇌ L-arginine + Fumarate in the cytoplasm. Argininosuccinate Lyase (EC 4.3.2.1), encoded by ERR1204062.contigs.RAST.CDS.837.
- L-aspartate + ATP + Ammonium → AMP + L-asparagine + H+ + Diphosphate in the cytoplasm. asparagine synthetase (EC 6.3.1.1), encoded by ERR1204062.contigs.RAST.CDS.3417.
- 2-Oxoglutarate + L-aspartate ⇌ L-glutamate + Oxaloacetate in the cytoplasm. Aspartate Transaminase (EC 2.6.1.1), encoded by ERR1204062.contigs.RAST.CDS.2329 or ERR1204062.contigs.RAST.CDS.2075 or ERR1204062.contigs.RAST.CDS.1411.

Genes: ERR1204062.contigs.RAST.CDS.213, ERR1204062.contigs.RAST.CDS.837, ERR1204062.contigs.RAST.CDS.836, ERR1204062.contigs.RAST.CDS.835, ERR1204062.contigs.RAST.CDS.3417, ERR1204062.contigs.RAST.CDS.2329, ERR1204062.contigs.RAST.CDS.2075, ERR1204062.contigs.RAST.CDS.1411

Subsystem: Alanine and aspartate metabolism